A KEGG organism pathway
Organism: Rhodococcus sp. RDE2 (Prokaryotes > Bacteria > Actinomycetota > Rhodococcus)
The steps and any description are KEGG's general ones. This genome's genes are matched to them by orthology.
Only part of this genome's gene assignments is listed here. (part 1 of 7)

Reaction sequence 1:
Step 1: Acetyl-[acyl-carrier protein] + Malonyl-[acyl-carrier protein] <=> Acetoacetyl-[acp]. Acetyl-[acyl-carrier protein] + Malonyl-[acyl-carrier protein] <=> Acetoacetyl-[acp] + CO2 + Acyl-carrier protein (R04355, EC 2.3.1.-). Catalysed by fatty acid synthase, bacteria type: RDE2_17710.
Step 2: Acetoacetyl-[acp] <=> (3R)-3-Hydroxybutanoyl-[acyl-carrier protein]. (3R)-3-Hydroxybutanoyl-[acyl-carrier protein] + NADP+ <=> Acetoacetyl-[acp] + NADPH + H+ (R04533, EC 2.3.1.-). Catalysed by fatty acid synthase, bacteria type: RDE2_17710.
Step 3: (3R)-3-Hydroxybutanoyl-[acyl-carrier protein] <=> But-2-enoyl-[acyl-carrier protein]. (3R)-3-Hydroxybutanoyl-[acyl-carrier protein] <=> But-2-enoyl-[acyl-carrier protein] + H2O (R04428, EC 2.3.1.-). Catalysed by fatty acid synthase, bacteria type: RDE2_17710.
Step 4: But-2-enoyl-[acyl-carrier protein] <=> Butyryl-[acp]. Butyryl-[acp] + NAD+ <=> But-2-enoyl-[acyl-carrier protein] + NADH + H+ (R04429, EC 2.3.1.-). Catalysed by fatty acid synthase, bacteria type: RDE2_17710.
Step 5: Butyryl-[acp] + Malonyl-[acyl-carrier protein] <=> 3-Oxohexanoyl-[acp]. Butyryl-[acp] + Malonyl-[acyl-carrier protein] <=> 3-Oxohexanoyl-[acp] + CO2 + Acyl-carrier protein (R04952, EC 2.3.1.-). Catalysed by fatty acid synthase, bacteria type: RDE2_17710.
Step 6: 3-Oxohexanoyl-[acp] <=> (3R)-3-Hydroxyhexanoyl-[acyl-carrier protein]. (3R)-3-Hydroxyhexanoyl-[acyl-carrier protein] + NADP+ <=> 3-Oxohexanoyl-[acp] + NADPH + H+ (R04953, EC 2.3.1.-). Catalysed by fatty acid synthase, bacteria type: RDE2_17710.
Step 7: (3R)-3-Hydroxyhexanoyl-[acyl-carrier protein] <=> trans-Hex-2-enoyl-[acp]. (3R)-3-Hydroxyhexanoyl-[acyl-carrier protein] <=> trans-Hex-2-enoyl-[acp] + H2O (R04954, EC 2.3.1.-). Catalysed by fatty acid synthase, bacteria type: RDE2_17710.
Step 8: trans-Hex-2-enoyl-[acp] <=> Hexanoyl-[acp]. Hexanoyl-[acp] + NAD+ <=> trans-Hex-2-enoyl-[acp] + NADH + H+ (R04955, EC 2.3.1.-). Catalysed by fatty acid synthase, bacteria type: RDE2_17710.
Step 9: Hexanoyl-[acp] + Malonyl-[acyl-carrier protein] <=> 3-Oxooctanoyl-[acp]. Hexanoyl-[acp] + Malonyl-[acyl-carrier protein] <=> 3-Oxooctanoyl-[acp] + CO2 + Acyl-carrier protein (R04957, EC 2.3.1.-). Catalysed by fatty acid synthase, bacteria type: RDE2_17710.
Step 10: 3-Oxooctanoyl-[acp] <=> (3R)-3-Hydroxyoctanoyl-[acyl-carrier protein]. (3R)-3-Hydroxyoctanoyl-[acyl-carrier protein] + NADP+ <=> 3-Oxooctanoyl-[acp] + NADPH + H+ (R04536, EC 2.3.1.-). Catalysed by fatty acid synthase, bacteria type: RDE2_17710.
Step 11: (3R)-3-Hydroxyoctanoyl-[acyl-carrier protein] <=> trans-Oct-2-enoyl-[acp]. (3R)-3-Hydroxyoctanoyl-[acyl-carrier protein] <=> trans-Oct-2-enoyl-[acp] + H2O (R04537, EC 2.3.1.-). Catalysed by fatty acid synthase, bacteria type: RDE2_17710.
Step 12: trans-Oct-2-enoyl-[acp] <=> Octanoyl-[acp]. Octanoyl-[acp] + NAD+ <=> trans-Oct-2-enoyl-[acp] + NADH + H+ (R04958, EC 2.3.1.-). Catalysed by fatty acid synthase, bacteria type: RDE2_17710.
Step 13: Octanoyl-[acp] + Malonyl-[acyl-carrier protein] <=> 3-Oxodecanoyl-[acp]. Octanoyl-[acp] + Malonyl-[acyl-carrier protein] <=> 3-Oxodecanoyl-[acp] + CO2 + Acyl-carrier protein (R04960, EC 2.3.1.-). Catalysed by fatty acid synthase, bacteria type: RDE2_17710.
Step 14: 3-Oxodecanoyl-[acp] <=> (3R)-3-Hydroxydecanoyl-[acyl-carrier protein]. (3R)-3-Hydroxydecanoyl-[acyl-carrier protein] + NADP+ <=> 3-Oxodecanoyl-[acp] + NADPH (R04534, EC 2.3.1.-). Catalysed by fatty acid synthase, bacteria type: RDE2_17710.
Step 15: (3R)-3-Hydroxydecanoyl-[acyl-carrier protein] <=> trans-Dec-2-enoyl-[acp]. (3R)-3-Hydroxydecanoyl-[acyl-carrier protein] <=> trans-Dec-2-enoyl-[acp] + H2O (R04535, EC 2.3.1.-). Catalysed by fatty acid synthase, bacteria type: RDE2_17710.
Step 16: trans-Dec-2-enoyl-[acp] <=> Decanoyl-[acp]. Decanoyl-[acp] + NAD+ <=> trans-Dec-2-enoyl-[acp] + NADH + H+ (R04961, EC 2.3.1.-). Catalysed by fatty acid synthase, bacteria type: RDE2_17710.
Step 17: Decanoyl-[acp] + Malonyl-[acyl-carrier protein] <=> 3-Oxododecanoyl-[acp]. Decanoyl-[acp] + Malonyl-[acyl-carrier protein] <=> 3-Oxododecanoyl-[acp] + CO2 + Acyl-carrier protein (R04963, EC 2.3.1.-). Catalysed by fatty acid synthase, bacteria type: RDE2_17710.
Step 18: 3-Oxododecanoyl-[acp] <=> (3R)-3-Hydroxydodecanoyl-[acyl-carrier protein]. (3R)-3-Hydroxydodecanoyl-[acyl-carrier protein] + NADP+ <=> 3-Oxododecanoyl-[acp] + NADPH + H+ (R04964, EC 2.3.1.-). Catalysed by fatty acid synthase, bacteria type: RDE2_17710.
Step 19: (3R)-3-Hydroxydodecanoyl-[acyl-carrier protein] <=> trans-Dodec-2-enoyl-[acp]. (3R)-3-Hydroxydodecanoyl-[acyl-carrier protein] <=> trans-Dodec-2-enoyl-[acp] + H2O (R04965, EC 2.3.1.-). Catalysed by fatty acid synthase, bacteria type: RDE2_17710.
Step 20: trans-Dodec-2-enoyl-[acp] <=> Dodecanoyl-[acyl-carrier protein]. Dodecanoyl-[acyl-carrier protein] + NAD+ <=> trans-Dodec-2-enoyl-[acp] + NADH + H+ (R04724, EC 2.3.1.-). Catalysed by fatty acid synthase, bacteria type: RDE2_17710.
Step 21: Dodecanoyl-[acyl-carrier protein] + Malonyl-[acyl-carrier protein] <=> 3-Oxotetradecanoyl-[acp]. Dodecanoyl-[acyl-carrier protein] + Malonyl-[acyl-carrier protein] <=> 3-Oxotetradecanoyl-[acp] + CO2 + Acyl-carrier protein (R04726, EC 2.3.1.-). Catalysed by fatty acid synthase, bacteria type: RDE2_17710.
Step 22: 3-Oxotetradecanoyl-[acp] <=> (3R)-3-Hydroxytetradecanoyl-[acyl-carrier protein]. (3R)-3-Hydroxytetradecanoyl-[acyl-carrier protein] + NADP+ <=> 3-Oxotetradecanoyl-[acp] + NADPH + H+ (R04566, EC 2.3.1.-). Catalysed by fatty acid synthase, bacteria type: RDE2_17710.
Step 23: (3R)-3-Hydroxytetradecanoyl-[acyl-carrier protein] <=> trans-Tetradec-2-enoyl-[acp]. (3R)-3-Hydroxytetradecanoyl-[acyl-carrier protein] <=> trans-Tetradec-2-enoyl-[acp] + H2O (R04568, EC 2.3.1.-). Catalysed by fatty acid synthase, bacteria type: RDE2_17710.
Step 24: trans-Tetradec-2-enoyl-[acp] <=> Tetradecanoyl-[acp]. Tetradecanoyl-[acp] + NAD+ <=> trans-Tetradec-2-enoyl-[acp] + NADH + H+ (R04966, EC 2.3.1.-). Catalysed by fatty acid synthase, bacteria type: RDE2_17710.
Step 25: Tetradecanoyl-[acp] + Malonyl-[acyl-carrier protein] <=> 3-Oxohexadecanoyl-[acp]. Tetradecanoyl-[acp] + Malonyl-[acyl-carrier protein] <=> 3-Oxohexadecanoyl-[acp] + CO2 + Acyl-carrier protein (R04968, EC 2.3.1.-). Catalysed by fatty acid synthase, bacteria type: RDE2_17710.
Step 26: 3-Oxohexadecanoyl-[acp] <=> (3R)-3-Hydroxypalmitoyl-[acyl-carrier protein]. (3R)-3-Hydroxypalmitoyl-[acyl-carrier protein] + NADP+ <=> 3-Oxohexadecanoyl-[acp] + NADPH + H+ (R04543, EC 2.3.1.-). Catalysed by fatty acid synthase, bacteria type: RDE2_17710.
Step 27: (3R)-3-Hydroxypalmitoyl-[acyl-carrier protein] <=> trans-Hexadec-2-enoyl-[acp]. (3R)-3-Hydroxypalmitoyl-[acyl-carrier protein] <=> trans-Hexadec-2-enoyl-[acp] + H2O (R04544, EC 2.3.1.-). Catalysed by fatty acid synthase, bacteria type: RDE2_17710.
Step 28: trans-Hexadec-2-enoyl-[acp] <=> Hexadecanoyl-[acp]. Hexadecanoyl-[acp] + NAD+ <=> trans-Hexadec-2-enoyl-[acp] + NADH + H+ (R04969, EC 2.3.1.-). Catalysed by fatty acid synthase, bacteria type: RDE2_17710.

Reaction sequence 2 (genes listed for only part of it):
Step 1: Palmitoyl-CoA <=> trans-Hexadec-2-enoyl-CoA. Palmitoyl-CoA + FAD <=> trans-Hexadec-2-enoyl-CoA + FADH2 (R01279, EC 1.3.3.6). Catalysed by acyl-CoA oxidase: RDE2_36900.
Step 2: trans-Hexadec-2-enoyl-CoA <=> (S)-3-Hydroxyhexadecanoyl-CoA. (S)-3-Hydroxyhexadecanoyl-CoA <=> trans-Hexadec-2-enoyl-CoA + H2O (R04738, EC 4.2.1.17). Catalysed by enoyl-CoA hydratase: RDE2_16920, paaG_3 (RDE2_32090); 3-hydroxyacyl-CoA dehydrogenase / enoyl-CoA hydratase / 3-hydroxybutyryl-CoA epimerase: RDE2_03260.
Step 3: (S)-3-Hydroxyhexadecanoyl-CoA <=> 3-Oxopalmitoyl-CoA. (S)-3-Hydroxyhexadecanoyl-CoA + NAD+ <=> 3-Oxopalmitoyl-CoA + NADH + H+ (R04737, EC 1.1.1.35). Catalysed by 3-hydroxyacyl-CoA dehydrogenase / enoyl-CoA hydratase / 3-hydroxybutyryl-CoA epimerase: RDE2_03260.
Step 4: 3-Oxopalmitoyl-CoA <=> Tetradecanoyl-CoA + Acetyl-CoA. Tetradecanoyl-CoA + Acetyl-CoA <=> CoA + 3-Oxopalmitoyl-CoA (R03991, EC 2.3.1.16). Catalysed by acetyl-CoA acyltransferase: RDE2_05210, fadA_2 (RDE2_48560).
Step 5: Tetradecanoyl-CoA <=> trans-Tetradec-2-enoyl-CoA. Tetradecanoyl-CoA + FAD <=> trans-Tetradec-2-enoyl-CoA + FADH2 (R03990, EC 1.3.3.6). Catalysed by acyl-CoA oxidase: RDE2_36900.
Step 6: trans-Tetradec-2-enoyl-CoA <=> (S)-3-Hydroxytetradecanoyl-CoA. (S)-3-Hydroxytetradecanoyl-CoA <=> trans-Tetradec-2-enoyl-CoA + H2O (R04740, EC 4.2.1.17). Catalysed by enoyl-CoA hydratase: RDE2_16920, paaG_3; 3-hydroxyacyl-CoA dehydrogenase / enoyl-CoA hydratase / 3-hydroxybutyryl-CoA epimerase: RDE2_03260.
Step 7: (S)-3-Hydroxytetradecanoyl-CoA <=> 3-Oxotetradecanoyl-CoA. (S)-3-Hydroxytetradecanoyl-CoA + NAD+ <=> 3-Oxotetradecanoyl-CoA + NADH (R04739, EC 1.1.1.35). Catalysed by 3-hydroxyacyl-CoA dehydrogenase / enoyl-CoA hydratase / 3-hydroxybutyryl-CoA epimerase: RDE2_03260.
Step 8: 3-Oxotetradecanoyl-CoA <=> Lauroyl-CoA + Acetyl-CoA. Lauroyl-CoA + Acetyl-CoA <=> CoA + 3-Oxotetradecanoyl-CoA (R03858, EC 2.3.1.16). Catalysed by acetyl-CoA acyltransferase: RDE2_05210, fadA_2.
Step 9: Lauroyl-CoA <=> 2-trans-Dodecenoyl-CoA. Lauroyl-CoA + FAD <=> 2-trans-Dodecenoyl-CoA + FADH2 (R03857, EC 1.3.3.6). Catalysed by acyl-CoA oxidase: RDE2_36900.
Step 10: 2-trans-Dodecenoyl-CoA <=> (S)-3-Hydroxydodecanoyl-CoA. (S)-3-Hydroxydodecanoyl-CoA <=> 2-trans-Dodecenoyl-CoA + H2O (R04170, EC 4.2.1.17). Catalysed by enoyl-CoA hydratase: RDE2_16920, paaG_3; 3-hydroxyacyl-CoA dehydrogenase / enoyl-CoA hydratase / 3-hydroxybutyryl-CoA epimerase: RDE2_03260.
Step 11: (S)-3-Hydroxydodecanoyl-CoA <=> 3-Oxododecanoyl-CoA. (S)-3-Hydroxydodecanoyl-CoA + NAD+ <=> 3-Oxododecanoyl-CoA + NADH + H+ (R04741, EC 1.1.1.35). Catalysed by 3-hydroxyacyl-CoA dehydrogenase / enoyl-CoA hydratase / 3-hydroxybutyryl-CoA epimerase: RDE2_03260.
Step 12: 3-Oxododecanoyl-CoA <=> Decanoyl-CoA + Acetyl-CoA. Decanoyl-CoA + Acetyl-CoA <=> CoA + 3-Oxododecanoyl-CoA (R04742, EC 2.3.1.16). Catalysed by acetyl-CoA acyltransferase: RDE2_05210, fadA_2.
Step 13: Decanoyl-CoA <=> trans-Dec-2-enoyl-CoA. Decanoyl-CoA + FAD <=> trans-Dec-2-enoyl-CoA + FADH2 (R04754, EC 1.3.3.6). Catalysed by acyl-CoA oxidase: RDE2_36900.
Step 14: trans-Dec-2-enoyl-CoA <=> (S)-Hydroxydecanoyl-CoA. (S)-Hydroxydecanoyl-CoA <=> trans-Dec-2-enoyl-CoA + H2O (R04744, EC 4.2.1.17). Catalysed by enoyl-CoA hydratase: RDE2_16920, paaG_3; 3-hydroxyacyl-CoA dehydrogenase / enoyl-CoA hydratase / 3-hydroxybutyryl-CoA epimerase: RDE2_03260.
Step 15: (S)-Hydroxydecanoyl-CoA <=> 3-Oxodecanoyl-CoA. Reaction R04743.
Step 16: 3-Oxodecanoyl-CoA <=> Octanoyl-CoA + Acetyl-CoA. Octanoyl-CoA + Acetyl-CoA <=> CoA + 3-Oxodecanoyl-CoA (R03778, EC 2.3.1.16). Catalysed by acetyl-CoA acyltransferase: RDE2_05210, fadA_2.
Step 17: Octanoyl-CoA <=> trans-Oct-2-enoyl-CoA. Octanoyl-CoA + FAD <=> trans-Oct-2-enoyl-CoA + FADH2 (R03777, EC 1.3.3.6). Catalysed by acyl-CoA oxidase: RDE2_36900.
Step 18: trans-Oct-2-enoyl-CoA <=> (S)-3-Hydroxyoctanoyl-CoA. (S)-3-Hydroxyoctanoyl-CoA <=> trans-Oct-2-enoyl-CoA + H2O (R04746, EC 4.2.1.17). Catalysed by enoyl-CoA hydratase: RDE2_16920, paaG_3; 3-hydroxyacyl-CoA dehydrogenase / enoyl-CoA hydratase / 3-hydroxybutyryl-CoA epimerase: RDE2_03260.
Step 19: (S)-3-Hydroxyoctanoyl-CoA <=> 3-Oxooctanoyl-CoA. (S)-3-Hydroxyoctanoyl-CoA + NAD+ <=> 3-Oxooctanoyl-CoA + NADH + H+ (R04745, EC 1.1.1.35). Catalysed by 3-hydroxyacyl-CoA dehydrogenase / enoyl-CoA hydratase / 3-hydroxybutyryl-CoA epimerase: RDE2_03260.
Step 20: 3-Oxooctanoyl-CoA <=> Hexanoyl-CoA + Acetyl-CoA. Hexanoyl-CoA + Acetyl-CoA <=> CoA + 3-Oxooctanoyl-CoA (R04747, EC 2.3.1.16). Catalysed by acetyl-CoA acyltransferase: RDE2_05210, fadA_2.
Step 21: Hexanoyl-CoA <=> trans-Hex-2-enoyl-CoA. Hexanoyl-CoA + FAD <=> trans-Hex-2-enoyl-CoA + FADH2 (R04751, EC 1.3.3.6). Catalysed by acyl-CoA oxidase: RDE2_36900.
Step 22: trans-Hex-2-enoyl-CoA <=> (S)-Hydroxyhexanoyl-CoA. (S)-Hydroxyhexanoyl-CoA <=> trans-Hex-2-enoyl-CoA + H2O (R04749, EC 4.2.1.17). Catalysed by enoyl-CoA hydratase: RDE2_16920, paaG_3; 3-hydroxyacyl-CoA dehydrogenase / enoyl-CoA hydratase / 3-hydroxybutyryl-CoA epimerase: RDE2_03260.
Step 23: (S)-Hydroxyhexanoyl-CoA <=> 3-Oxohexanoyl-CoA. (S)-Hydroxyhexanoyl-CoA + NAD+ <=> 3-Oxohexanoyl-CoA + NADH + H+ (R04748, EC 1.1.1.35). Catalysed by 3-hydroxyacyl-CoA dehydrogenase / enoyl-CoA hydratase / 3-hydroxybutyryl-CoA epimerase: RDE2_03260.
Step 24: 3-Oxohexanoyl-CoA <=> Butanoyl-CoA + Acetyl-CoA. Acetyl-CoA + Butanoyl-CoA <=> CoA + 3-Oxohexanoyl-CoA (R01177, EC 2.3.1.16). Catalysed by acetyl-CoA acyltransferase: RDE2_05210, fadA_2.
Step 25: Butanoyl-CoA <=> Crotonoyl-CoA. Butanoyl-CoA + FAD <=> FADH2 + Crotonoyl-CoA (R01175, EC 1.3.3.6). Catalysed by acyl-CoA oxidase: RDE2_36900.
Step 26: Crotonoyl-CoA <=> (S)-3-Hydroxybutanoyl-CoA. (S)-3-Hydroxybutanoyl-CoA <=> Crotonoyl-CoA + H2O (R03026, EC 4.2.1.17). Catalysed by enoyl-CoA hydratase: RDE2_16920, paaG_3; 3-hydroxyacyl-CoA dehydrogenase / enoyl-CoA hydratase / 3-hydroxybutyryl-CoA epimerase: RDE2_03260.
Step 27: (S)-3-Hydroxybutanoyl-CoA <=> Acetoacetyl-CoA. (S)-3-Hydroxybutanoyl-CoA + NAD+ <=> Acetoacetyl-CoA + NADH + H+ (R01975, EC 1.1.1.35). Catalysed by 3-hydroxyacyl-CoA dehydrogenase / enoyl-CoA hydratase / 3-hydroxybutyryl-CoA epimerase: RDE2_03260.
Step 28: Acetoacetyl-CoA <=> Acetyl-CoA. 2 Acetyl-CoA <=> CoA + Acetoacetyl-CoA (R00238, EC 2.3.1.16). Catalysed by acetyl-CoA acyltransferase: RDE2_05210, fadA_2.

Reaction sequence 3:
Step 1: Acetyl-CoA <=> Malonyl-CoA. ATP + Acetyl-CoA + HCO3- <=> ADP + Orthophosphate + Malonyl-CoA (R00742, EC 6.4.1.2). Catalysed by acetyl-CoA carboxylase biotin carboxyl carrier protein: RDE2_33220; acetyl-CoA/propionyl-CoA/long-chain acyl-CoA carboxylase, biotin carboxylase, biotin carboxyl carrier protein: RDE2_33820; acetyl-CoA/propionyl-CoA carboxylase carboxyl transferase subunit: accD6 (RDE2_30710).
Step 2: Malonyl-CoA + Acyl-carrier protein <=> Malonyl-[acyl-carrier protein]. Malonyl-CoA + Acyl-carrier protein <=> CoA + Malonyl-[acyl-carrier protein] (R01626, EC 2.3.1.-). Catalysed by fatty acid synthase, bacteria type: RDE2_17710.
Step 3: Long-chain acyl-CoA + Malonyl-[acyl-carrier protein] => Long-chain 3-oxoacyl-[acyl-carrier protein]. Long-chain acyl-CoA + Malonyl-[acyl-carrier protein] <=> Long-chain 3-oxoacyl-[acyl-carrier protein] + CoA + CO2 (R13257, EC 2.3.1.301). Catalysed by mycobacterial beta-ketoacyl-[acyl-carrier protein] synthase III: fabH (RDE2_42120).
Step 4: From the product of step 2: Long-chain acyl-[acyl-carrier protein] + Malonyl-[acyl-carrier protein] => Long-chain 3-oxoacyl-[acyl-carrier protein]. Long-chain acyl-[acyl-carrier protein] + Malonyl-[acyl-carrier protein] <=> Long-chain 3-oxoacyl-[acyl-carrier protein] + CO2 + Acyl-carrier protein (R13258, EC 2.3.1.293). Catalysed by meromycolic acid 3-oxoacyl-[acyl-carrier protein] synthase I: RDE2_30700.
Step 5: Long-chain 3-oxoacyl-[acyl-carrier protein] => Long-chain (3R)-3-hydroxyacyl-[acyl-carrier protein]. Long-chain (3R)-3-hydroxyacyl-[acyl-carrier protein] + NADP+ <=> Long-chain 3-oxoacyl-[acyl-carrier protein] + NADPH + H+ (R13259, EC 1.1.1.-). Catalysed by meromycolic acid 3-oxoacyl-[acyl-carrier protein] reductase: RDE2_22520.
Step 6: Long-chain (3R)-3-hydroxyacyl-[acyl-carrier protein] => Long-chain trans-2-enoyl-[acyl-carrier protein]. Long-chain (3R)-3-hydroxyacyl-[acyl-carrier protein] <=> Long-chain trans-2-enoyl-[acyl-carrier protein] + H2O (R13260, EC 4.2.1.-). Catalysed by meromycolic acid (3R)-3-hydroxyacyl-[acyl-carrier protein] dehydratase HadA: RDE2_36520; meromycolic acid (3R)-3-hydroxyacyl-[acyl-carrier protein] dehydratase HadB: RDE2_36510.
Step 7: Long-chain trans-2-enoyl-[acyl-carrier protein] => Long-chain acyl-[acyl-carrier protein]. Long-chain acyl-[acyl-carrier protein] + NAD+ <=> Long-chain trans-2-enoyl-[acyl-carrier protein] + NADH + H+ (R13261, EC 1.3.1.118). Catalysed by meromycolic acid enoyl-[acyl-carrier protein] reductase: RDE2_22530.
Step 8: From the product of step 2: Very-long-chain acyl-[acyl-carrier protein] + Malonyl-[acyl-carrier protein] => Very-long-chain 3-oxoacyl-[acyl-carrier protein]. Very-long-chain acyl-[acyl-carrier protein] + Malonyl-[acyl-carrier protein] <=> Very-long-chain 3-oxoacyl-[acyl-carrier protein] + CO2 + Acyl-carrier protein (R13262, EC 2.3.1.293). Catalysed by meromycolic acid 3-oxoacyl-[acyl-carrier protein] synthase I: RDE2_30700.
Step 9: Very-long-chain 3-oxoacyl-[acyl-carrier protein] => Very-long-chain (3R)-3-hydroxyacyl-[acyl-carrier protein]. Very-long-chain (3R)-3-hydroxyacyl-[acyl-carrier protein] + NADP+ <=> Very-long-chain 3-oxoacyl-[acyl-carrier protein] + NADPH + H+ (R13263, EC 1.1.1.-). Catalysed by meromycolic acid 3-oxoacyl-[acyl-carrier protein] reductase: RDE2_22520.
Step 10: Very-long-chain (3R)-3-hydroxyacyl-[acyl-carrier protein] => Very-long-chain trans-2-enoyl-[acyl-carrier protein]. Very-long-chain (3R)-3-hydroxyacyl-[acyl-carrier protein] <=> Very-long-chain trans-2-enoyl-[acyl-carrier protein] + H2O (R13264, EC 4.2.1.-). Catalysed by meromycolic acid (3R)-3-hydroxyacyl-[acyl-carrier protein] dehydratase HadA: RDE2_36520; meromycolic acid (3R)-3-hydroxyacyl-[acyl-carrier protein] dehydratase HadB: RDE2_36510.
Step 11: Very-long-chain trans-2-enoyl-[acyl-carrier protein] => Very-long-chain acyl-[acyl-carrier protein]. Very-long-chain acyl-[acyl-carrier protein] + NAD+ <=> Very-long-chain trans-2-enoyl-[acyl-carrier protein] + NADH + H+ (R13265, EC 1.3.1.118). Catalysed by meromycolic acid enoyl-[acyl-carrier protein] reductase: RDE2_22530.
Step 12: From the product of step 2: Ultra-long-chain mono-unsaturated acyl-[acyl-carrier protein] + Malonyl-[acyl-carrier protein] <=> Ultra-long-chain mono-unsaturated 3-oxo-fatty acyl-[acyl-carrier protein]. Ultra-long-chain mono-unsaturated acyl-[acyl-carrier protein] + Malonyl-[acyl-carrier protein] <=> Ultra-long-chain mono-unsaturated 3-oxo-fatty acyl-[acyl-carrier protein] + CO2 + Acyl-carrier protein (R13266, EC 2.3.1.293). Catalysed by meromycolic acid 3-oxoacyl-[acyl-carrier protein] synthase I: RDE2_30700.
Step 13: Ultra-long-chain mono-unsaturated 3-oxo-fatty acyl-[acyl-carrier protein] <=> Ultra-long-chain mono-unsaturated (3R)-3-hydroxyacyl-[acyl-carrier protein]. Ultra-long-chain mono-unsaturated (3R)-3-hydroxyacyl-[acyl-carrier protein] + NADP+ <=> Ultra-long-chain mono-unsaturated 3-oxo-fatty acyl-[acyl-carrier protein] + NADPH + H+ (R13267, EC 1.1.1.-). Catalysed by meromycolic acid 3-oxoacyl-[acyl-carrier protein] reductase: RDE2_22520.
Step 14: Ultra-long-chain mono-unsaturated (3R)-3-hydroxyacyl-[acyl-carrier protein] <=> Ultra-long-chain mono-unsaturated trans-2-enoyl-[acyl-carrier protein]. Ultra-long-chain mono-unsaturated (3R)-3-hydroxyacyl-[acyl-carrier protein] <=> Ultra-long-chain mono-unsaturated trans-2-enoyl-[acyl-carrier protein] + H2O (R13268, EC 4.2.1.-). Catalysed by meromycolic acid (3R)-3-hydroxyacyl-[acyl-carrier protein] dehydratase HadA: RDE2_36520; meromycolic acid (3R)-3-hydroxyacyl-[acyl-carrier protein] dehydratase HadB: RDE2_36510.
Step 15: Ultra-long-chain mono-unsaturated trans-2-enoyl-[acyl-carrier protein] <=> Ultra-long-chain mono-unsaturated acyl-[acyl-carrier protein]. Ultra-long-chain mono-unsaturated acyl-[acyl-carrier protein] + NAD+ <=> Ultra-long-chain mono-unsaturated trans-2-enoyl-[acyl-carrier protein] + NADH + H+ (R13269, EC 1.3.1.118). Catalysed by meromycolic acid enoyl-[acyl-carrier protein] reductase: RDE2_22530.

Reaction sequence 4:
Step 1: alpha-D-Glucose <=> alpha-D-Glucose 6-phosphate. Polyphosphate + alpha-D-Glucose <=> Polyphosphate + alpha-D-Glucose 6-phosphate (R02189, EC 2.7.1.63). Catalysed by polyphosphate glucokinase: RDE2_20780.
Step 2: alpha-D-Glucose 6-phosphate <=> D-Fructose 6-phosphate (R13199, EC 5.3.1.9). Catalysed by glucose-6-phosphate isomerase: pgi_1 (RDE2_10400), pgi_2 (RDE2_44210).
Step 3: D-Fructose 6-phosphate <=> D-Fructose 1,6-bisphosphate. ATP + D-Fructose 6-phosphate <=> ADP + D-Fructose 1,6-bisphosphate (R00756, EC 2.7.1.11). Catalysed by 6-phosphofructokinase 2: RDE2_21980; ATP-dependent phosphofructokinase / diphosphate-dependent phosphofructokinase: pfkA (RDE2_31760).
Step 4: D-Fructose 1,6-bisphosphate <=> Glycerone phosphate + D-Glyceraldehyde 3-phosphate (R01068, EC 4.1.2.13). Catalysed by fructose-bisphosphate aldolase, class II: RDE2_39690.
Step 5: Glycerone phosphate <=> D-Glyceraldehyde 3-phosphate. D-Glyceraldehyde 3-phosphate <=> Glycerone phosphate (R01015, EC 5.3.1.1). Catalysed by triosephosphate isomerase (TIM): tpiA (RDE2_22120).
Step 6: D-Glyceraldehyde 3-phosphate <=> 3-Phospho-D-glyceroyl phosphate. D-Glyceraldehyde 3-phosphate + Orthophosphate + NAD+ <=> 3-Phospho-D-glyceroyl phosphate + NADH + H+ (R01061, EC 1.2.1.12). Catalysed by glyceraldehyde 3-phosphate dehydrogenase (phosphorylating): gapA (RDE2_22100), RDE2_24660.
Step 7: 3-Phospho-D-glyceroyl phosphate <=> 3-Phospho-D-glycerate. ATP + 3-Phospho-D-glycerate <=> ADP + 3-Phospho-D-glyceroyl phosphate (R01512, EC 2.7.2.3). Catalysed by phosphoglycerate kinase: pgk (RDE2_22110).
Step 8: 3-Phospho-D-glycerate <=> 2-Phospho-D-glycerate. 2-Phospho-D-glycerate <=> 3-Phospho-D-glycerate (R01518, EC 5.4.2.11). Catalysed by 2,3-bisphosphoglycerate-dependent phosphoglycerate mutase: gpmA (RDE2_37140).
Step 9: 2-Phospho-D-glycerate <=> Phosphoenolpyruvate. 2-Phospho-D-glycerate <=> Phosphoenolpyruvate + H2O (R00658, EC 4.2.1.11). Catalysed by enolase 1/2/3: eno (RDE2_11530).
Step 10: Phosphoenolpyruvate <=> Pyruvate. ATP + Pyruvate <=> ADP + Phosphoenolpyruvate (R00200, EC 2.7.1.40). Catalysed by pyruvate kinase: pyk (RDE2_28850).

Reaction sequence 5 (genes listed for only part of it):
Step 1: L-Aspartate <=> 4-Phospho-L-aspartate. ATP + L-Aspartate <=> ADP + 4-Phospho-L-aspartate (R00480, EC 2.7.2.4). Catalysed by aspartate kinase: RDE2_03590.
Step 2: 4-Phospho-L-aspartate <=> L-Aspartate 4-semialdehyde. L-Aspartate 4-semialdehyde + Orthophosphate + NADP+ <=> 4-Phospho-L-aspartate + NADPH + H+ (R02291, EC 1.2.1.11). Catalysed by aspartate-semialdehyde dehydrogenase: asd (RDE2_03600).
Step 3: L-Aspartate 4-semialdehyde <=> L-Homoserine. L-Homoserine + NAD+ <=> L-Aspartate 4-semialdehyde + NADH + H+ (R01773, EC 1.1.1.3). Catalysed by homoserine dehydrogenase: RDE2_17070. Alternatively: L-Homoserine + NADP+ <=> L-Aspartate 4-semialdehyde + NADPH + H+ (R01775, EC 1.1.1.3). Catalysed by homoserine dehydrogenase: RDE2_17070.
Step 4: L-Homoserine <=> O-Succinyl-L-homoserine. Succinyl-CoA + L-Homoserine <=> CoA + O-Succinyl-L-homoserine (R01777, EC 2.3.1.46). Catalysed by homoserine O-acetyltransferase/O-succinyltransferase: metX (RDE2_34350), RDE2_45770.
Step 5: O-Succinyl-L-homoserine <=> L-Cystathionine. O-Succinyl-L-homoserine + L-Cysteine <=> L-Cystathionine + Succinate (R03260, EC 2.5.1.48). Catalysed by cystathionine gamma-synthase: RDE2_11750.
Step 6: From the product of step 3: L-Homoserine <=> O-Phospho-L-homoserine. ATP + L-Homoserine <=> ADP + O-Phospho-L-homoserine (R01771, EC 2.7.1.39). Catalysed by homoserine kinase: thrB (RDE2_17090).
Step 7: O-Phospho-L-homoserine <=> L-Cystathionine. Reaction R13363.
Step 8: L-Cystathionine <=> L-Homocysteine. L-Cystathionine + H2O <=> L-Homocysteine + Ammonia + Pyruvate (R01286, EC 4.4.1.13). Catalysed by cysteine-S-conjugate beta-lyase: RDE2_41070.
Step 9: L-Homocysteine <=> L-Methionine. 5-Methyltetrahydrofolate + L-Homocysteine <=> Tetrahydrofolate + L-Methionine (R00946, EC 2.1.1.13). Catalysed by 5-methyltetrahydrofolate--homocysteine methyltransferase: metH (RDE2_26010). Alternatively: 5-Methyltetrahydropteroyltri-L-glutamate + L-Homocysteine <=> Tetrahydropteroyltri-L-glutamate + L-Methionine (R04405, EC 2.1.1.14). Catalysed by 5-methyltetrahydropteroyltriglutamate--homocysteine methyltransferase: metE_1 (RDE2_37760), metE_2 (RDE2_39160), RDE2_39170.

Reaction sequence 6 (genes listed for only part of it):
Step 1: 5-Phospho-alpha-D-ribose 1-diphosphate + L-Glutamine <=> 5-Phosphoribosylamine. 5-Phosphoribosylamine + Diphosphate + L-Glutamate <=> L-Glutamine + 5-Phospho-alpha-D-ribose 1-diphosphate + H2O (R01072, EC 2.4.2.14). Catalysed by amidophosphoribosyltransferase: purF (RDE2_06960).
Step 2: 5-Phosphoribosylamine <=> 5'-Phosphoribosylglycinamide. Reaction R04144.
Step 3: 5'-Phosphoribosylglycinamide <=> 5'-Phosphoribosyl-N-formylglycinamide. 10-Formyltetrahydrofolate + 5'-Phosphoribosylglycinamide <=> Tetrahydrofolate + 5'-Phosphoribosyl-N-formylglycinamide (R04325, EC 2.1.2.2). Catalysed by phosphoribosylglycinamide formyltransferase 1: purN (RDE2_10510).
Step 4: 5'-Phosphoribosyl-N-formylglycinamide <=> 2-(Formamido)-N1-(5'-phosphoribosyl)acetamidine. ATP + 5'-Phosphoribosyl-N-formylglycinamide + L-Glutamine + H2O <=> ADP + Orthophosphate + 2-(Formamido)-N1-(5'-phosphoribosyl)acetamidine + L-Glutamate (R04463, EC 6.3.5.3). Catalysed by phosphoribosylformylglycinamidine synthase subunit PurS: RDE2_06830; phosphoribosylformylglycinamidine synthase subunit PurQ / glutaminase: purQ (RDE2_06840); phosphoribosylformylglycinamidine synthase subunit PurL: purL (RDE2_06920).
Step 5: 2-(Formamido)-N1-(5'-phosphoribosyl)acetamidine <=> Aminoimidazole ribotide. ATP + 2-(Formamido)-N1-(5'-phosphoribosyl)acetamidine <=> ADP + Orthophosphate + Aminoimidazole ribotide (R04208, EC 6.3.3.1). Catalysed by phosphoribosylformylglycinamidine cyclo-ligase: purM (RDE2_06970).
Step 6: Aminoimidazole ribotide <=> 5-Carboxyamino-1-(5-phospho-D-ribosyl)imidazole. ATP + Aminoimidazole ribotide + HCO3- <=> ADP + Orthophosphate + 5-Carboxyamino-1-(5-phospho-D-ribosyl)imidazole (R07404, EC 6.3.4.18). Catalysed by 5-(carboxyamino)imidazole ribonucleotide synthase: purK (RDE2_33690).
Step 7: 5-Carboxyamino-1-(5-phospho-D-ribosyl)imidazole <=> 1-(5-Phospho-D-ribosyl)-5-amino-4-imidazolecarboxylate. Reaction R07405.
Step 8: 1-(5-Phospho-D-ribosyl)-5-amino-4-imidazolecarboxylate <=> 1-(5'-Phosphoribosyl)-5-amino-4-(N-succinocarboxamide)-imidazole. ATP + 1-(5-Phospho-D-ribosyl)-5-amino-4-imidazolecarboxylate + L-Aspartate <=> ADP + Orthophosphate + 1-(5'-Phosphoribosyl)-5-amino-4-(N-succinocarboxamide)-imidazole (R04591, EC 6.3.2.6). Catalysed by phosphoribosylaminoimidazole-succinocarboxamide synthase: purC (RDE2_06670).
Step 9: 1-(5'-Phosphoribosyl)-5-amino-4-(N-succinocarboxamide)-imidazole <=> 1-(5'-Phosphoribosyl)-5-amino-4-imidazolecarboxamide. 1-(5'-Phosphoribosyl)-5-amino-4-(N-succinocarboxamide)-imidazole <=> Fumarate + 1-(5'-Phosphoribosyl)-5-amino-4-imidazolecarboxamide (R04559, EC 4.3.2.2). Catalysed by adenylosuccinate lyase: purB (RDE2_06410).
Step 10: 1-(5'-Phosphoribosyl)-5-amino-4-imidazolecarboxamide <=> 1-(5'-Phosphoribosyl)-5-formamido-4-imidazolecarboxamide. 10-Formyltetrahydrofolate + 1-(5'-Phosphoribosyl)-5-amino-4-imidazolecarboxamide <=> Tetrahydrofolate + 1-(5'-Phosphoribosyl)-5-formamido-4-imidazolecarboxamide (R04560, EC 2.1.2.3). Catalysed by phosphoribosylaminoimidazolecarboxamide formyltransferase / IMP cyclohydrolase: purH (RDE2_10520).
Step 11: 1-(5'-Phosphoribosyl)-5-formamido-4-imidazolecarboxamide <=> IMP. IMP + H2O <=> 1-(5'-Phosphoribosyl)-5-formamido-4-imidazolecarboxamide (R01127, EC 3.5.4.10). Catalysed by phosphoribosylaminoimidazolecarboxamide formyltransferase / IMP cyclohydrolase: purH.

Reaction sequence 7:
Step 1: Oxaloacetate <=> Phosphoenolpyruvate. GTP + Oxaloacetate <=> GDP + Phosphoenolpyruvate + CO2 (R00431, EC 4.1.1.32). Catalysed by phosphoenolpyruvate carboxykinase (GTP): pckG (RDE2_42440). Alternatively: ITP + Oxaloacetate <=> IDP + Phosphoenolpyruvate + CO2 (R00726, EC 4.1.1.32). Catalysed by phosphoenolpyruvate carboxykinase (GTP): pckG.
Step 2: Phosphoenolpyruvate <=> 2-Phospho-D-glycerate. Reaction R00658 (eno), as in step 9 of reaction sequence 4.
Step 3: 2-Phospho-D-glycerate <=> 3-Phospho-D-glycerate. Reaction R01518 (gpmA), as in step 8 of reaction sequence 4.
Step 4: 3-Phospho-D-glycerate <=> 3-Phospho-D-glyceroyl phosphate. Reaction R01512 (pgk), as in step 7 of reaction sequence 4.
Step 5: 3-Phospho-D-glyceroyl phosphate <=> D-Glyceraldehyde 3-phosphate. Reaction R01061 (gapA, RDE2_24660), as in step 6 of reaction sequence 4.
Step 6: D-Glyceraldehyde 3-phosphate <=> Glycerone phosphate. Reaction R01015 (tpiA), as in step 5 of reaction sequence 4.
Step 7: Glycerone phosphate + D-Glyceraldehyde 3-phosphate <=> D-Fructose 1,6-bisphosphate. Reaction R01068 (RDE2_39690), as in step 4 of reaction sequence 4.
Step 8: D-Fructose 1,6-bisphosphate <=> D-Fructose 6-phosphate. D-Fructose 1,6-bisphosphate + H2O <=> D-Fructose 6-phosphate + Orthophosphate (R00762, EC 3.1.3.11). Catalysed by fructose-1,6-bisphosphatase II: glpX (RDE2_12060).

Reaction sequence 8 (genes listed for only part of it):
Step 1: 5-Phospho-alpha-D-ribose 1-diphosphate <=> 1-(5-Phospho-D-ribosyl)-ATP. 1-(5-Phospho-D-ribosyl)-ATP + Diphosphate <=> ATP + 5-Phospho-alpha-D-ribose 1-diphosphate (R01071, EC 2.4.2.17). Catalysed by ATP phosphoribosyltransferase: hisG (RDE2_26060).
Step 2: 1-(5-Phospho-D-ribosyl)-ATP <=> Phosphoribosyl-AMP. 1-(5-Phospho-D-ribosyl)-ATP + H2O <=> Phosphoribosyl-AMP + Diphosphate (R04035, EC 3.6.1.31). Catalysed by phosphoribosyl-ATP pyrophosphohydrolase: hisE (RDE2_26050).
Step 3: Phosphoribosyl-AMP <=> 5-(5-Phospho-D-ribosylaminoformimino)-1-(5-phosphoribosyl)-imidazole-4-carboxamide. Phosphoribosyl-AMP + H2O <=> 5-(5-Phospho-D-ribosylaminoformimino)-1-(5-phosphoribosyl)-imidazole-4-carboxamide (R04037, EC 3.5.4.19). Catalysed by phosphoribosyl-AMP cyclohydrolase: hisI (RDE2_28980).
Step 4: 5-(5-Phospho-D-ribosylaminoformimino)-1-(5-phosphoribosyl)-imidazole-4-carboxamide <=> N-(5'-Phospho-D-1'-ribulosylformimino)-5-amino-1-(5''-phospho-D-ribosyl)-4-imidazolecarboxamide. Reaction R04640.
Step 5: N-(5'-Phospho-D-1'-ribulosylformimino)-5-amino-1-(5''-phospho-D-ribosyl)-4-imidazolecarboxamide <=> D-erythro-1-(Imidazol-4-yl)glycerol 3-phosphate. N-(5'-Phospho-D-1'-ribulosylformimino)-5-amino-1-(5''-phospho-D-ribosyl)-4-imidazolecarboxamide + L-Glutamine <=> D-erythro-1-(Imidazol-4-yl)glycerol 3-phosphate + 1-(5'-Phosphoribosyl)-5-amino-4-imidazolecarboxamide + L-Glutamate (R04558, EC 4.3.2.10). Catalysed by imidazole glycerol-phosphate synthase subunit HisF: hisF (RDE2_28990); imidazole glycerol-phosphate synthase subunit HisH: hisH (RDE2_29050).
Step 6: D-erythro-1-(Imidazol-4-yl)glycerol 3-phosphate <=> 3-(Imidazol-4-yl)-2-oxopropyl phosphate. Reaction R03457.
Step 7: 3-(Imidazol-4-yl)-2-oxopropyl phosphate <=> L-Histidinol phosphate. L-Histidinol phosphate + 2-Oxoglutarate <=> 3-(Imidazol-4-yl)-2-oxopropyl phosphate + L-Glutamate (R03243, EC 2.6.1.9). Catalysed by histidinol-phosphate aminotransferase: pat (RDE2_02450), hisC (RDE2_29090).
Step 8: L-Histidinol phosphate <=> L-Histidinol. L-Histidinol phosphate + H2O <=> L-Histidinol + Orthophosphate (R03013, EC 3.1.3.15). Catalysed by histidinol-phosphatase: RDE2_32740.

Name of this pathway: Metabolic pathways - Rhodococcus sp. RDE2
KEGG pathway rhrd01100
Class: Pathway map
